A KEGG organism pathway
Organism: Variovorax sp. YR566 (Prokaryotes > Bacteria > Betaproteobacteria > Variovorax)
The steps and any description are KEGG's general ones. This genome's genes are matched to them by orthology.
Only part of this genome's gene assignments is listed here.

[Reactions]
* Ubiquinone + NADH + H+ => Ubiquinol + NAD+. Ubiquinone + NADH + H+ + 4 H+ <=> Ubiquinol + NAD+ + 4 H+ (R11945, EC 7.1.1.2). Catalysed by NADH-quinone oxidoreductase subunit F: nuoF (ACTG4X_12975); NADH-quinone oxidoreductase subunit H: nuoH (ACTG4X_12985); NADH-quinone oxidoreductase subunit I: nuoI (ACTG4X_12990); NADH-quinone oxidoreductase subunit K: nuoK (ACTG4X_13000); NADH-quinone oxidoreductase subunit L: nuoL (ACTG4X_13005).

[Other genes on the map]
* atpA (ACTG4X_32200): F-type H+/Na+-transporting ATPase subunit alpha [K02111; EC 7.1.2.2, 7.2.2.1]
* atpD (ACTG4X_32185): F-type H+/Na+-transporting ATPase subunit beta [K02112; EC 7.1.2.2, 7.2.2.1]
* atpG (ACTG4X_32195): F-type H+-transporting ATPase subunit gamma [K02115]
* ctaD (ACTG4X_29325): cytochrome c oxidase subunit I [K02274; EC 7.1.1.9]
* cyoB (ACTG4X_27300): cytochrome o ubiquinol oxidase subunit I [K02298; EC 7.1.1.3]

Name of this pathway: Oxidative phosphorylation - Variovorax sp. YR566
KEGG pathway vay00190
Class: Metabolism > Energy metabolism

[Modules complete in this genome]
* NADH:quinone oxidoreductase, prokaryotes (M00144)
* Cytochrome c oxidase, prokaryotes (M00155)
* F-type ATPase, prokaryotes and chloroplasts (M00157)
